Transport in Alistipes ihumii AP11
Subsystem of . (ModelSEED/MicrobiomeNotebooks), a genome-scale metabolic model of Alistipes ihumii AP11. It holds 64 reactions and 65 genes.
The model file names no subsystems; reactions are grouped by the subsystem or pathway that their identifiers have in BiGG, VMH, KEGG or MetaCyc, so a group may be only a fragment of its pathway.

- H+ [extracellular] + Fumarate [extracellular] <-> H+ [cytosol] + Fumarate [cytosol]. Transport of dicarboxylates, extracellular (EC 2.A.56.-.-), encoded by BCGFLB_06560.
- Succinate [extracellular] + H+ [extracellular] <-> Succinate [cytosol] + H+ [cytosol]. Transport of succinate, extracellular (EC 2.A.56.-.-), encoded by BCGFLB_06560.
- H2O [cytosol] + ATP [cytosol] + L-methionine R-oxide [extracellular] -> ADP [cytosol] + Phosphate [cytosol] + H+ [cytosol] + L-methionine R-oxide [cytosol]. L-methionine R-oxide transport via ABC system, encoded by BCGFLB_06480.
- H2O [cytosol] + ATP [cytosol] + Pb [cytosol] -> ADP [cytosol] + Phosphate [cytosol] + H+ [cytosol] + Pb [extracellular]. Lead (Pb+2) ABC transporter, encoded by BCGFLB_11195.
- PPi [cytosol] + H+ [cytosol] -> PPi [extracellular] + H+ [extracellular]. phosphate ABC transporter permease protein, encoded by BCGFLB_10040.
- H2O [cytosol] + ATP [cytosol] + Cd2+ [cytosol] -> ADP [cytosol] + Phosphate [cytosol] + H+ [cytosol] + Cd2+ [extracellular]. Cadmium-translocating P-type ATPase (EC 3.6.3.3, 3.6.3.46, 3.A.3.-.-), encoded by BCGFLB_11195.
- H+ [extracellular] + K+ [extracellular] + Cd2+ [cytosol] <-> H+ [cytosol] + K+ [cytosol] + Cd2+ [extracellular]. cadminum transport out via antiport, encoded by BCGFLB_08745 or BCGFLB_11205.
- H+ [extracellular] + chromate [cytosol] <-> H+ [cytosol] + chromate [extracellular]. chromate transport out via proton antiport (EC 2.A.51.-.-), encoded by BCGFLB_03085 or BCGFLB_03090.
- NH3 [extracellular] <-> NH3 [cytosol]. Ammonia transport via diffusion, encoded by BCGFLB_08890.
- H+ [extracellular] + K+ [extracellular] <-> H+ [cytosol] + K+ [cytosol]. potassium irreversible transport via proton symporter (EC 2.A.37.-.-), encoded by BCGFLB_02265 or BCGFLB_07185.
- H2O [cytosol] + ATP [cytosol] + Phosphate [extracellular] -> ADP [cytosol] + 2 Phosphate [cytosol] + H+ [cytosol]. phosphate-transporting ATPase (EC 3.6.3.27, 3.A.1.7.-, 7.3.2.1), encoded by (BCGFLB_07780 and BCGFLB_07775 and BCGFLB_07770 and BCGFLB_07785) or BCGFLB_01770 or BCGFLB_06630 or BCGFLB_06645 or BCGFLB_09580 or BCGFLB_10010 or BCGFLB_10915 or BCGFLB_11535.
- H2O [cytosol] + ATP [cytosol] + L-Methionine [extracellular] -> ADP [cytosol] + Phosphate [cytosol] + L-Methionine [cytosol] + H+ [cytosol]. nonpolar-amino-acid-transporting ATPase (EC 3.6.3.22), encoded by BCGFLB_06480.
- H2O [cytosol] + ATP [cytosol] + D-Methionine [extracellular] -> ADP [cytosol] + Phosphate [cytosol] + H+ [cytosol] + D-Methionine [cytosol]. D-methionine transport via ABC system (EC 7.4.2.j), encoded by BCGFLB_06480.
- NADH [cytosol] + 4.5 H+ [cytosol] + Ubiquinone-8 [cytosol] -> NAD [cytosol] + 3.5 H+ [extracellular] + Ubiquinol-8 [cytosol]. NADH dehydrogenase (ubiquinone-8 & 3.5 protons) (EC 1.6.5.3), encoded by BCGFLB_10870 and BCGFLB_10865 and BCGFLB_10875 and BCGFLB_10880 and BCGFLB_10860 and BCGFLB_10860 and BCGFLB_10855 and BCGFLB_10895 and BCGFLB_10885 and BCGFLB_10850 and BCGFLB_10890.
- Phosphate [cytosol] + H+ [cytosol] -> Phosphate [extracellular] + H+ [extracellular]. Inorganic phosphate transporter (EC 2.A.20.-.-), encoded by BCGFLB_10040.
- H+ [cytosol] + Na+ [extracellular] <-> H+ [extracellular] + Na+ [cytosol]. Proton sodium antiport, encoded by BCGFLB_10460 or BCGFLB_00090 or BCGFLB_08945 or BCGFLB_10460.
- H2O [cytosol] + ATP [cytosol] + Phosphonate [extracellular] -> ADP [cytosol] + Phosphate [cytosol] + H+ [cytosol] + Phosphonate [cytosol]. phosphonate-transporting ATPase (EC 3.6.3.28, 7.3.2.2), encoded by BCGFLB_01335.
- Mn2+ [extracellular] + H+ [extracellular] -> Mn2+ [cytosol] + H+ [cytosol]. manganese transport in via proton symport (EC 2.A.55.-.-), encoded by BCGFLB_03930.
- H2O [cytosol] + ATP [cytosol] + L-Methionine S-oxide [extracellular] -> ADP [cytosol] + Phosphate [cytosol] + H+ [cytosol] + L-Methionine S-oxide [cytosol]. L-methionine S-oxide transport via ABC system, encoded by BCGFLB_06480.
- H+ [extracellular] + D-Malate [extracellular] <-> H+ [cytosol] + D-Malate [cytosol]. D-malate transport in via proton symport, encoded by BCGFLB_06560.
- Phosphate [extracellular] + 3 Na+ [extracellular] -> Phosphate [cytosol] + 3 Na+ [cytosol]. phosphate transport in/out via three Na+ symporter (EC 2.A.58.-.-), encoded by BCGFLB_06895.
- Mg [cytosol] <-> Mg [extracellular]. magnesium transport in/out via permease (no H+) (EC 1.A.35.-.-), encoded by BCGFLB_05020.
- Sulfate [extracellular] + H+ [extracellular] <-> Sulfate [cytosol] + H+ [cytosol]. sulfate transport in via proton symport (EC 2.A.53.-.-), encoded by BCGFLB_03655.
- 4 Sulfate [cytosol] + 20 H+ [extracellular] + 7 Cytochrome c2+ [cytosol] -> 10 H2O [cytosol] + Tetrathionate [cytosol] + 7 Cytochrome c3+ [cytosol]. Tetrathionate oxidase, cytochrome-c reducing, no gene assigned.
- H+ [extracellular] + Tetrathionate [extracellular] <-> H+ [cytosol] + Tetrathionate [cytosol]. Tetrathionate transport in via proton symport, no gene assigned.
- H2O [cytosol] + ATP [cytosol] + Vitamin B12 [extracellular] -> ADP [cytosol] + Phosphate [cytosol] + H+ [cytosol] + Vitamin B12 [cytosol]. Vitamin ABC transport, encoded by BCGFLB_10905 and BCGFLB_10910 and BCGFLB_10915.
- K+ [extracellular] <-> K+ [cytosol]. Potassium uptake (EC 1.A.1.-.-), encoded by BCGFLB_02940 or BCGFLB_10785.
- H+ [extracellular] + L-Rhamnose [extracellular] <-> H+ [cytosol] + L-Rhamnose [cytosol]. L-rhamnose transport via proton symport, encoded by BCGFLB_00165.
- H2O [cytosol] + ATP [cytosol] + Calomide [extracellular] -> ADP [cytosol] + Phosphate [cytosol] + H+ [cytosol] + Calomide [cytosol]. Adenosylcobalamin transport via ABC system (periplasm) (EC 3.6.3.33), encoded by BCGFLB_10905 and BCGFLB_10910 and BCGFLB_10915.
- H2O [cytosol] + ATP [cytosol] + K+ [extracellular] -> ADP [cytosol] + Phosphate [cytosol] + H+ [cytosol] + K+ [cytosol]. K(+)-importing ATPase (EC 3.6.3.10, 3.6.3.12, 7.2.2.d), encoded by BCGFLB_09550 and BCGFLB_09545 and (BCGFLB_09500 or BCGFLB_09555).
- H2O [cytosol] + ATP [cytosol] + Cbl [extracellular] -> ADP [cytosol] + Phosphate [cytosol] + H+ [cytosol] + Cbl [cytosol]. Cob(1)alamin transport via ABC system (periplasm) (EC 3.6.3.33), encoded by BCGFLB_10905 and BCGFLB_10910 and BCGFLB_10915.
- 2 H+ [cytosol] + H2 [cytosol] + Ubiquinone-8 [cytosol] -> 2 H+ [extracellular] + Ubiquinol-8 [cytosol]. hydrogenase (ubiquinone-8: 2 protons) (periplasm) (EC 1.18.99.1), encoded by BCGFLB_00250.
- H+ [extracellular] + Nitrate [cytosol] + Ubiquinol-8 [cytosol] -> H2O [cytosol] + Nitrite [cytosol] + Ubiquinone-8 [cytosol]. Nitrate reductase (Ubiquinol-8) (periplasm) (EC 1.7.99.4), encoded by BCGFLB_07335.
- Co2+ [cytosol] <-> Co2+ [extracellular]. cobalt (Co+2) transport via diffusion (extracellular to periplasm), encoded by BCGFLB_05020.
- Cl- [extracellular] <-> Cl- [cytosol]. chloride (Cl-1) transport via diffusion (extracellular to periplasm), encoded by BCGFLB_05960.
- H2O [cytosol] + ATP [cytosol] + Hg2+ [cytosol] -> ADP [cytosol] + Phosphate [cytosol] + H+ [cytosol] + Hg2+ [extracellular]. Mercury (Hg+2) ABC transporter (periplasm), encoded by BCGFLB_11195.
- 2 H+ [cytosol] + 3 Na+ [cytosol] + 2 Reducedferredoxin [cytosol] + Methanophenazine [cytosol] <-> 2 H+ [extracellular] + 3 Na+ [extracellular] + 2 Oxidizedferredoxin [cytosol] + Dihydromethanophenazine [cytosol]. rxa45615_c, encoded by BCGFLB_01495 or BCGFLB_01490 or BCGFLB_01480 or BCGFLB_01500 or BCGFLB_01475 or BCGFLB_01485.
- Pyruvate [extracellular] + H+ [extracellular] <-> Pyruvate [cytosol] + H+ [cytosol]. pyruvate reversible transport via proton symport, no gene assigned.
- H2O [extracellular] <-> H2O [cytosol]. H2Ot5, no gene assigned.
- Acetate [extracellular] + H+ [extracellular] <-> Acetate [cytosol] + H+ [cytosol]. acetate reversible transport via proton symport (EC 2.A.1.13.-), no gene assigned.
- H2O [cytosol] + ATP [cytosol] + fe3 [extracellular] -> ADP [cytosol] + Phosphate [cytosol] + H+ [cytosol] + fe3 [cytosol]. ATP phosphohydrolase (ferric-ion-transporting) (EC 3.6.3.30, 7.2.2.e), no gene assigned.
- O2 [extracellular] -> O2 [cytosol]. O2 transport via diffusion, no gene assigned.
- CO2 [extracellular] <-> CO2 [cytosol]. CO2 transporter via diffusion, no gene assigned.
- n-Butanol [cytosol] <-> n-Butanol [extracellular]. TrnRxn_cpd03662, no gene assigned.
- Acetaldehyde [cytosol] <-> Acetaldehyde [extracellular]. acetaldehyde transport via diffusion (extracellular to periplasm), no gene assigned.
- H2 [cytosol] <-> H2 [extracellular]. hydrogen transport via diffusion (extracellular to periplasm), no gene assigned.
- H+ [extracellular] + D-Lactate [extracellular] <-> H+ [cytosol] + D-Lactate [cytosol]. D-lactate transport via proton symport (periplasm), no gene assigned.
- (R)-1,2-Propanediol [cytosol] <-> (R)-1,2-Propanediol [extracellular]. (R)-Propane-1,2-diol transport via diffusion (extracellular to periplasm), no gene assigned.
- H2S [cytosol] <-> H2S [extracellular]. h2s transport (periplasm), no gene assigned.
- Sulfite [cytosol] <-> Sulfite [extracellular]. sulfite transport via diffusion (extracellular to periplasm), no gene assigned.
- H2S2O3 [cytosol] <-> H2S2O3 [extracellular]. thiosulfate transport via diffusion (extracellular to periplasm), no gene assigned.
- H+ [extracellular] + Melibiose [extracellular] -> H+ [cytosol] + Melibiose [cytosol]. melibiose transport in via symport, no gene assigned.
- H2O [cytosol] + ATP [cytosol] + Cu2+ [extracellular] -> ADP [cytosol] + Phosphate [cytosol] + Cu2+ [cytosol] + H+ [cytosol]. Copper transport via ABC system, encoded by BCGFLB_11195.
- H2O [cytosol] + ATP [cytosol] + Cu2+ [cytosol] -> ADP [cytosol] + Phosphate [cytosol] + Cu2+ [extracellular] + H+ [cytosol]. Copper-transporting ATPase (EC 3.6.3.-, 3.6.3.4, 3.A.3.-.-), encoded by BCGFLB_11195.
- H2O [cytosol] + ATP [cytosol] + Fe2+ [extracellular] -> ADP [cytosol] + Phosphate [cytosol] + H+ [cytosol] + Fe2+ [cytosol]. iron (II) transport via ABC system, encoded by BCGFLB_01745.
- Fe2+ [cytosol] <-> Fe2+ [extracellular]. iron (II) transport via diffusion (extracellular to periplasm), encoded by BCGFLB_01745 or BCGFLB_01745.
- H2O [cytosol] + ATP [cytosol] + Zn2+ [extracellular] -> ADP [cytosol] + Phosphate [cytosol] + Zn2+ [cytosol] + H+ [cytosol]. zinc transport via ABC system (EC 3.A.1.15.-, 7.2.2.s), encoded by BCGFLB_02280 and BCGFLB_02600.
- Zn2+ [cytosol] + H+ [extracellular] + K+ [extracellular] <-> Zn2+ [extracellular] + H+ [cytosol] + K+ [cytosol]. ZN2t4, encoded by BCGFLB_08745 or BCGFLB_11205.
- Zn2+ [extracellular] + H+ [extracellular] <-> Zn2+ [cytosol] + H+ [cytosol]. Zn2+:proton symport, encoded by BCGFLB_01510 and BCGFLB_01510.
- Formate [extracellular] + H+ [extracellular] <-> Formate [cytosol] + H+ [cytosol]. formate transport in via proton symport, encoded by BCGFLB_05375.
- Formate [cytosol] + Oxalate [extracellular] <-> Formate [extracellular] + Oxalate [cytosol]. TRANS-RXN-213.ce, encoded by BCGFLB_05485.
- 0.5 O2 [cytosol] + 4 H+ [cytosol] + cytochrome-bd-red [cytosol] -> H2O [cytosol] + 2 H+ [extracellular] + cytochrome-bd-ox [cytosol]. cytochrome-bd oxidase (2 protons translocated), encoded by BCGFLB_00245 and BCGFLB_00250.
- Ubiquinol-8 [cytosol] + cytochrome-bd-ox [cytosol] -> 2 H+ [extracellular] + Ubiquinone-8 [cytosol] + cytochrome-bd-red [cytosol]. cytochrome-bd reductase (ubiquinol: 2 protons), encoded by BCGFLB_00245 and BCGFLB_00250.
- Menaquinol 8 [cytosol] + cytochrome-bd-ox [cytosol] -> 2 H+ [extracellular] + Menaquinone 8 [cytosol] + cytochrome-bd-red [cytosol]. cytochrome-bd reductase (menaquinol: 2 protons), encoded by BCGFLB_00245 and BCGFLB_00250.